Ribosome - Paenibacillus sp. JNUCC32
KEGG pathway pajn03010
Organism: Paenibacillus sp. JNUCC32 (Prokaryotes > Bacteria > Bacilli > Paenibacillus)
Projected from a reference pathway through KEGG orthologs, so not all of it need apply to this organism.
Only part of this genome's gene assignments is listed here.
Class: Genetic Information Processing > Translation

[Genes]
- rplA (JNUCC32_28015): large subunit ribosomal protein L1 [K02863]
- rplK (JNUCC32_28010): large subunit ribosomal protein L11 [K02867]
- rplN (JNUCC32_28130): large subunit ribosomal protein L14 [K02874]
- rplO (JNUCC32_28175): large subunit ribosomal protein L15 [K02876]
- rplP (JNUCC32_28115): large subunit ribosomal protein L16 [K02878]
- rplQ (JNUCC32_28225): large subunit ribosomal protein L17 [K02879]
- rplR (JNUCC32_28160): large subunit ribosomal protein L18 [K02881]
- rplT (JNUCC32_00260): large subunit ribosomal protein L20 [K02887]
- rplU (JNUCC32_17725): large subunit ribosomal protein L21 [K02888]
- rplV (JNUCC32_28105): large subunit ribosomal protein L22 [K02890]
- rplW (JNUCC32_28090): large subunit ribosomal protein L23 [K02892]
- rplX (JNUCC32_28135): large subunit ribosomal protein L24 [K02895]
- JNUCC32_18830: 50S ribosomal protein L25 [K02897]
- rpmA (JNUCC32_17715): large subunit ribosomal protein L27 [K02899]
- rpmC (JNUCC32_28120): large subunit ribosomal protein L29 [K02904]
- rplC (JNUCC32_28080): large subunit ribosomal protein L3 [K02906]
- rpmD (JNUCC32_28170): large subunit ribosomal protein L30 [K02907]
- rpmE (JNUCC32_24475): 50S ribosomal protein L31 [K02909]
- rpmF (JNUCC32_04670): large subunit ribosomal protein L32 [K02911]
- rpmG (JNUCC32_15475): large subunit ribosomal protein L33 [K02913]
- rpmG (JNUCC32_27995): large subunit ribosomal protein L33 [K02913]
- rpmH (JNUCC32_25125): large subunit ribosomal protein L34 [K02914]
- rpmI (JNUCC32_00255): large subunit ribosomal protein L35 [K02916]
- rpmJ (JNUCC32_28205): large subunit ribosomal protein L36 [K02919]
- rplE (JNUCC32_28140): large subunit ribosomal protein L5 [K02931]
- rplL (JNUCC32_28025): large subunit ribosomal protein L7/L12 [K02935]
- rplI (JNUCC32_25290): large subunit ribosomal protein L9 [K02939]
- rpsA (JNUCC32_14450): small subunit ribosomal protein S1 [K02945]
- rpsK (JNUCC32_28215): small subunit ribosomal protein S11 [K02948]
- rpsL (JNUCC32_28050): small subunit ribosomal protein S12 [K02950]
- rpsM (JNUCC32_28210): small subunit ribosomal protein S13 [K02952]
- rpsO (JNUCC32_05215): small subunit ribosomal protein S15 [K02956]
- rpsP (JNUCC32_04765): small subunit ribosomal protein S16 [K02959]
- rpsQ (JNUCC32_28125): small subunit ribosomal protein S17 [K02961]
- JNUCC32_25225: 30S ribosomal protein S18 [K02963]
- rpsS (JNUCC32_28100): small subunit ribosomal protein S19 [K02965]
- rpsB (JNUCC32_05120): small subunit ribosomal protein S2 [K02967]
- rpsC (JNUCC32_28110): small subunit ribosomal protein S3 [K02982]
- rpsD (JNUCC32_15750): small subunit ribosomal protein S4 [K02986]
- rpsE (JNUCC32_28165): small subunit ribosomal protein S5 [K02988]
- rpsG (JNUCC32_28055): small subunit ribosomal protein S7 [K02992]
- rpsH (JNUCC32_28150): small subunit ribosomal protein S8 [K02994]
- rpsI (JNUCC32_28240): small subunit ribosomal protein S9 [K02996]
